One subsystem of 147645.106 (emmamglass/ProbioticsAndWomensHealth), a genome-scale metabolic model of Paracoccus yeei: 8 reactions and 4 genes.
The model file names no subsystems; reactions are grouped by the subsystem or pathway that their identifiers have in BiGG, VMH, KEGG or MetaCyc, so a group may be only a fragment of its pathway.
Gene identifiers with a prefix, such as pye:A6J80_18100, appear to be sequence matches in KEGG and can belong to other species.

reaction | equation | compartment | EC | gene rule | PMID
Prephytoene-Diphosphate Synthase | 2 Geranylgeranyl diphosphate -> PPi + H+ + Prephytoene diphosphate | cytosol | 2.5.1.32, 2.5.1.99 | pye:A6J80_18100 or pye:A6J80_22060 | -
Prephytoene-Diphosphate Synthase | Prephytoene diphosphate <-> 15-cis-Phytoene + PPi + H+ | cytosol | 2.5.1.32 | pye:A6J80_18100 or pye:A6J80_22060 | -
PSase | Prephytoene diphosphate <-> Phytoene + PPi + H+ | cytosol | 2.5.1.32 | pye:A6J80_18100 or pye:A6J80_22060 | -
RXN1F-148 | delta-Carotene -> alpha-Carotene | cytosol | 5.5.1.-, 5.5.1.19 | pye:A6J80_22070 | -
Lycopene Beta-Cyclase | Lycopene -> gamma-Carotene | cytosol | 5.5.1.19 | pye:A6J80_22070 | -
RXN-8038 | Neurosporene -> beta-Zeacarotene | cytosol | 5.5.1.-, 5.5.1.19 | pye:A6J80_22070 | -
Carotenoid Beta-End Group Lyase (Decyclizing) | beta-Zeacarotene -> 7,8-Dihydro-beta-carotene | cytosol | 5.5.1.19 | pye:A6J80_22070 | -
Zeaxanthin Glucosyltransferase | Zeaxanthin + 2 UDP-glucose <-> Zeaxanthin diglucoside + 2 UDP | cytosol | 2.4.1.276 | pye:A6J80_22075 | -

Subsystem: Carotenoid biosynthesis